One subsystem of AGORA2 Escherichia coli 101 1, a genome-scale metabolic model of Escherichia coli 101 1, version 2.01: 31 reactions and 32 genes.

1. Glucosyltransferase IV, reversible, EC 2.4.1.-
   phosphate + Sucrose ⇌ D-Fructose + D-Glucose 1-phosphate  (cytosol)
   Genes: WP_000810500.1

2. 3-deoxy-D-manno-octulosonic-acid 8-phosphate synthease, reversible, EC 2.5.1.55
   D-Arabinose 5-phosphate + H2O + Phosphoenolpyruvate ⇌ 3-Deoxy-D-manno-octulosonate 8-phosphate + phosphate  (cytosol)
   Genes: EC1011_RS07530

3. 3-deoxy-manno-octulosonate-8-phosphatase, EC 3.1.3.45
   H2O + 3-Deoxy-D-manno-octulosonate 8-phosphate → 3-Deoxy-D-manno-2-octulosonate + phosphate  (cytosol)
   Genes: EC1011_RS19315

4. 3-deoxy-manno-octulosonate cytidylyltransferase, EC 2.7.7.38
   CTP + 3-Deoxy-D-manno-2-octulosonate → CMP-3-deoxy-D-manno-octulosonate + Diphosphate  (cytosol)
   Genes: (WP_000011603.1 or WP_000030757.1 or EC1011_RS16910 or EC1011_RS06380) or (WP_000922446.1 or EC1011_RS19055)

5. 3-deoxy-D-manno-octulosonic acid transferase, EC 2.4.99.13
   CMP-3-deoxy-D-manno-octulosonate + KDO-lipid IV(A) ⇌ CMP + H+ + KDO(2)-lipid IV(A)  (cytosol)

6. Endotoxin Synthesis (lauroyl transferase), EC 2.3.1.-
   Dodecanoyl-ACP (n-C12:0ACP) + KDO(2)-lipid IV(A) → acyl carrier protein + KDO(2)-lipid IV(A) with laurate  (cytosol)
   Genes: EC1011_RS11640 or EC1011_RS13145 or EC1011_RS18635 or EC1011_RS24520

7. Endotoxin Synthesis (myristoyl transferase), EC 2.3.1.-
   KDO(2)-lipid IV(A) with laurate + Myristoyl-ACP (n-C14:0ACP) → acyl carrier protein + KDO(2)-lipid (A)  (cytosol)

8. heptosyltransferase I (LPS core synthesis), EC 2.4.1.-
   ADP-L-glycero-D-manno-heptose + KDO(2)-lipid (A) → ADP + H+ + heptosyl-kdo2-lipidA  (cytosol)
   Genes: EC1011_RS00800

9. heptosyltransferase II (LPS core synthesis), EC 2.4.1.-
   ADP-L-glycero-D-manno-heptose + heptosyl-kdo2-lipidA → ADP + H+ + heptosyl-heptosyl-kdo2-lipidA  (cytosol)
   Genes: EC1011_RS00805

10. LPS heptose kinase I (LPS core synthesis), EC 2.7.1.166
   ATP + heptosyl-heptosyl-kdo2-lipidA → ADP + H+ + phospho-heptosyl-heptosyl-kdo2-lipidA  (cytosol)
   Genes: EC1011_RS00765

11. heptosyltransferase III (LPS core synthesis), EC 2.4.1.-
   ADP-L-glycero-D-manno-heptose + phospho-heptosyl-heptosyl-kdo2-lipidA → ADP + H+ + heptosyl-phospho-heptosyl-heptosyl-kdo2-lipidA  (cytosol)
   Genes: EC1011_RS00755

12. LPS heptose kinase II (LPS core synthesis), EC 2.7.1.167
   ATP + heptosyl-phospho-heptosyl-heptosyl-kdo2-lipidA → ADP + H+ + phospho-heptosyl-phospho-heptosyl-heptosyl-kdo2-lipidA  (cytosol)
   Genes: EC1011_RS00780

13. 3-deoxy-D-manno-octulosonic acid transferase III (LPS core biosynthesis), EC 2.4.99.12
   CMP-3-deoxy-D-manno-octulosonate + phospho-heptosyl-phospho-heptosyl-heptosyl-kdo2-lipidA → CMP + H+ + kdo-phospho-heptosyl-phospho-heptosyl-heptosyl-kdo2-lipidA  (cytosol)

14. rhamnosyltransferase I (LPS core biosynthesis), EC 2.4.1.-
   dTDP-L-rhamnose + kdo-phospho-heptosyl-phospho-heptosyl-heptosyl-kdo2-lipidA → dTDP + H+ + inner core oligosaccharide lipid A (E coli)  (cytosol)

15. glucosyltransferase I (LPS core synthesis), EC 2.4.1.-
   inner core oligosaccharide lipid A (E coli) + UDPglucose → glucosyl-inner core oligosaccharide lipid A + H+ + UDP  (cytosol)
   Genes: EC1011_RS00760

16. galactosyltransferase I (LPS core synthesis), EC 2.4.1.-
   glucosyl-inner core oligosaccharide lipid A + UDPglucose → galactosyl-glucosyl-inner core oligosaccharide lipid A + H+ + UDP  (cytosol)

17. glucosyltransferase II (LPS core synthesis), EC 2.4.1.-
   galactosyl-glucosyl-inner core oligosaccharide lipid A + UDPglucose → glucosyl-galactosyl-glucosyl-inner core oligosaccharide lipid A + H+ + UDP  (cytosol)

18. glucosyltransferase III (LPS core synthesis), EC 2.4.1.-
   glucosyl-galactosyl-glucosyl-inner core oligosaccharide lipid A + UDPglucose → glucosyl-glucosyl-galactosyl-glucosyl-inner core oligosaccharide lipid A + H+ + UDP  (cytosol)
   Genes: EC1011_RS00785

19. heptosyltransferase IV (LPS core synthesis), EC 2.4.1.56
   ADP-L-glycero-D-manno-heptose + glucosyl-glucosyl-galactosyl-glucosyl-inner core oligosaccharide lipid A → ADP + core oligosaccharide lipid A + H+  (cytosol)

20. 3-deoxy-D-manno-octulosonic acid transferase, EC 2.4.99.12
   CMP-3-deoxy-D-manno-octulosonate + 2,3,23-Tetrakis(beta-hydroxymyristoyl)-D-glucosaminyl-1,6-beta-D-glucosamine 1,4-bisphosphate → CMP + H+ + KDO-lipid IV(A)  (cytosol)

21. sedoheptulose 7-phosphate isomerase (reversible), EC 5.3.1.-
   Sedoheptulose 7-phosphate ⇌ D-Glycero-D-manno-heptose 7-phosphate  (cytosol)

22. D-glycero-D-manno-heptose 7-phosphate kinase, EC 2.7.1.167, 2.7.7.70
   ATP + D-Glycero-D-manno-heptose 7-phosphate → ADP + D-Glycero-D-manno-heptose 1,7-bisphosphate + H+  (cytosol)

23. D-glycero-D-manno-heptose 1,7-bisphosphate phosphatase, EC 3.1.3.82, 3.1.3.83
   D-Glycero-D-manno-heptose 1,7-bisphosphate + H2O → D-Glycero-D-manno-heptose 1-phosphate + phosphate  (cytosol)
   Genes: EC1011_RS23230 or WP_001301338.1

24. D-glycero-D-manno-hepose 1-phosphate adenyltransferase, EC 2.7.1.167, 2.7.7.70
   ATP + D-Glycero-D-manno-heptose 1-phosphate + H+ → ADP-D-glycero-D-manno-heptose + Diphosphate  (cytosol)

25. ADP-D-glycero-D-manno-heptose epimerase, EC 5.1.3.20
   ADP-D-glycero-D-manno-heptose → ADP-L-glycero-D-manno-heptose  (cytosol)
   Genes: EC1011_RS00810 or WP_001301174.1

26. dTDP-4-dehydrorhamnose reductase, reversible, EC 1.1.1.133
   dTDP-4-dehydro-6-deoxy-L-mannose(2-) + H+ + NADPH ⇌ dTDP-L-rhamnose + NADP+  (cytosol)

27. UDP-3-O-acetylglucosamine deacetylase, EC 3.5.1.108
   H2O + UDP-3-O-(3-hydroxytetradecanoyl)-N-acetylglucosamine → Acetate + UDP-3-O-(3-hydroxytetradecanoyl)-D-glucosamine  (cytosol)
   Genes: EC1011_RS25025 or WP_001073131.1

28. UDP-3-O-(3-hydroxymyristoyl)glucosamine acyltransferase, EC 2.3.1.191
   (R)-3-Hydroxytetradecanoyl-[acyl-carrier protein] + UDP-3-O-(3-hydroxytetradecanoyl)-D-glucosamine → acyl carrier protein + H+ + UDP-2,3-bis(3-hydroxytetradecanoyl)glucosamine  (cytosol)
   Genes: EC1011_RS23120

29. Lipid A disaccaride synthase, EC 2.4.1.182
   2,3-Bis(3-hydroxytetradecanoyl)-beta-D-glucosaminyl 1-phosphate + UDP-2,3-bis(3-hydroxytetradecanoyl)glucosamine → H+ + Lipid A Disaccharide + UDP  (cytosol)
   Genes: EC1011_RS23135 or WP_000139655.1

30. Tetraacyldisaccharide 4kinase, EC 2.7.1.130
   ATP + Lipid A Disaccharide → ADP + H+ + 2,3,23-Tetrakis(beta-hydroxymyristoyl)-D-glucosaminyl-1,6-beta-D-glucosamine 1,4-bisphosphate  (cytosol)
   Genes: WP_000570538.1 or EC1011_RS16895

31. UDP-sugar hydrolase, EC 3.6.1.45
   H2O + UDP-2,3-bis(3-hydroxytetradecanoyl)glucosamine → 2 H+ + 2,3-Bis(3-hydroxytetradecanoyl)-beta-D-glucosaminyl 1-phosphate + UMP  (cytosol)
   Genes: EC1011_RS09970

Subsystem: Lipopolysaccharide biosynthesis